One subsystem of iJO1366_ENGINEERED (hscotthinton/COBRApy-based_Metabolic_Modeling_Course), a genome-scale metabolic model of Escherichia coli str. K-12 substr. MG1655: 219 reactions and 179 genes (part 1 of 2).

1. acyl-carrier protein synthase, EC 2.7.8.7
   Coenzyme A + apoprotein → acyl carrier protein + Adenosine 3',5'-bisphosphate + H+  (cytoplasm)
   Genes: acpT or acpS

2. 4-amino-4-deoxychorismate synthase, EC 2.6.1.85
   chorismate + L-Glutamine → L-Glutamate + 4-amino-4-deoxychorismate  (cytoplasm)
   Genes: pabA and pabB

3. 4-aminobenzoate synthase, EC 4.1.3.38
   4-amino-4-deoxychorismate → 4-Aminobenzoate + Pyruvate + H+  (cytoplasm)
   Genes: pabC

4. dihydropteroate synthase, EC 2.5.1.15
   6-hydroxymethyl-dihydropterin pyrophosphate + 4-Aminobenzoate → Dihydropteroate + Diphosphate  (cytoplasm)
   Genes: folP

5. dihydrofolate synthase, EC 6.3.2.12, 6.3.2.17
   Dihydropteroate + L-Glutamate + ATP → 7,8-Dihydrofolate + Phosphate + H+ + ADP  (cytoplasm)
   Genes: folC

6. dihydrofolate reductase, EC 1.5.1.3
   Nicotinamide adenine dinucleotide phosphate - reduced + 7,8-Dihydrofolate + H+ ⇌ Nicotinamide adenine dinucleotide phosphate + 5,6,7,8-Tetrahydrofolate  (cytoplasm)
   Genes: folM or folA

7. 1-deoxy-D-xylulose 5-phosphate synthase, EC 2.2.1.7
   Glyceraldehyde 3-phosphate + H+ + Pyruvate → CO2 + 1-deoxy-D-xylulose 5-phosphate  (cytoplasm)
   Genes: dxs

8. 1-deoxy-D-xylulose reductoisomerase, EC 1.1.1.267
   Nicotinamide adenine dinucleotide phosphate - reduced + 1-deoxy-D-xylulose 5-phosphate + H+ → Nicotinamide adenine dinucleotide phosphate + 2-C-methyl-D-erythritol 4-phosphate  (cytoplasm)
   Genes: dxr

9. 2-C-methyl-D-erythritol 4-phosphate cytidylyltransferase, EC 2.7.7.60
   H+ + 2-C-methyl-D-erythritol 4-phosphate + CTP → Diphosphate + 4-(cytidine 5'-diphospho)-2-C-methyl-D-erythritol  (cytoplasm)
   Genes: ispD

10. 4-(cytidine 5'-diphospho)-2-C-methyl-D-erythritol kinase, EC 2.7.1.148
   4-(cytidine 5'-diphospho)-2-C-methyl-D-erythritol + ATP → 2-phospho-4-(cytidine 5'-diphospho)-2-C-methyl-D-erythritol + H+ + ADP  (cytoplasm)
   Genes: ispE

11. 2-C-methyl-D-erythritol 2,4-cyclodiphosphate synthase, EC 4.6.1.12
   2-phospho-4-(cytidine 5'-diphospho)-2-C-methyl-D-erythritol → CMP + 2-C-methyl-D-erythritol 2,4-cyclodiphosphate  (cytoplasm)
   Genes: ispF

12. 2C-methyl-D-erythritol 2,4 cyclodiphosphate dehydratase
   2-C-methyl-D-erythritol 2,4-cyclodiphosphate + H+ + 2 Flavodoxin reduced → 1-hydroxy-2-methyl-2-(E)-butenyl 4-diphosphate + H2O + 2 flavodoxin semi oxidized  (cytoplasm)
   Genes: (fldB and ispG) or (fldA and ispG)

13. 1-hydroxy-2-methyl-2-(E)-butenyl 4-diphosphate reductase (dmpp), EC 1.17.1.2
   Nicotinamide adenine dinucleotide - reduced + H+ + 1-hydroxy-2-methyl-2-(E)-butenyl 4-diphosphate → Nicotinamide adenine dinucleotide + H2O + Dimethylallyl diphosphate  (cytoplasm)
   Genes: ispH

14. dimethylallyltranstransferase, EC 2.5.1.1
   Dimethylallyl diphosphate + Isopentenyl diphosphate → Geranyl diphosphate + Diphosphate  (cytoplasm)
   Genes: ispA

15. geranyltranstransferase, EC 2.5.1.10
   Isopentenyl diphosphate + Geranyl diphosphate → Farnesyl diphosphate + Diphosphate  (cytoplasm)
   Genes: ispA

16. Heme O synthase, EC 2.5.1.-
   Protoheme + Farnesyl diphosphate + H2O → Heme O + Diphosphate  (cytoplasm)
   Genes: cyoE

17. Octaprenyl pyrophosphate synthase, EC 2.5.1.90
   Farnesyl diphosphate + 5 Isopentenyl diphosphate → all-trans-Octaprenyl diphosphate + 5 Diphosphate  (cytoplasm)
   Genes: ispB

18. 1,4-dihydroxy-2-naphthoate octaprenyltransferase, EC 2.5.1.74
   1,4-Dihydroxy-2-naphthoate + H+ + all-trans-Octaprenyl diphosphate → 2-Demethylmenaquinol 8 + CO2 + Diphosphate  (cytoplasm)
   Genes: menA

19. S-adenosylmethione:2-demthylmenaquinole methyltransferase (menaquinone 8), EC 2.1.1.163
   S-Adenosyl-L-methionine + 2-Demethylmenaquinol 8 → Menaquinol 8 + H+ + S-Adenosyl-L-homocysteine  (cytoplasm)
   Genes: ubiE

20. Hydroxybenzoate octaprenyltransferase, EC 2.5.1.39
   all-trans-Octaprenyl diphosphate + 4-Hydroxybenzoate → 3-Octaprenyl-4-hydroxybenzoate + Diphosphate  (cytoplasm)
   Genes: ubiA

21. Octaprenyl-hydroxybenzoate decarboxylase, EC 4.1.1.98
   H+ + 3-Octaprenyl-4-hydroxybenzoate → 2-Octaprenylphenol + CO2  (cytoplasm)
   Genes: ubiD and ubiX

22. 2-Octaprenylphenol hydroxylase
   0.5 O2 + 2-Octaprenylphenol → 2-Octaprenyl-6-hydroxyphenol  (cytoplasm)
   Genes: ubiB

23. 2-octaprenyl-6-hydroxyphenol methylase, EC 2.1.1.222
   2-Octaprenyl-6-hydroxyphenol + S-Adenosyl-L-methionine → S-Adenosyl-L-homocysteine + 2-Octaprenyl-6-methoxyphenol + H+  (cytoplasm)
   Genes: ubiG

24. 2-octaprenyl-6-methoxyphenol hydroxylase
   0.5 O2 + 2-Octaprenyl-6-methoxyphenol → 2-Octaprenyl-6-methoxy-1,4-benzoquinol  (cytoplasm)
   Genes: ubiH

25. 2-Octaprenyl-6-methoxy-benzoquinol methylase, EC 2.1.1.201
   S-Adenosyl-L-methionine + 2-Octaprenyl-6-methoxy-1,4-benzoquinol → S-Adenosyl-L-homocysteine + 2-Octaprenyl-3-methyl-6-methoxy- 1,4-benzoquinol + H+  (cytoplasm)
   Genes: ubiE

26. 2-Octaprenyl-3-methyl-6-methoxy-1,4-benzoquinol hydroxylase
   0.5 O2 + 2-Octaprenyl-3-methyl-6-methoxy- 1,4-benzoquinol → 2-Octaprenyl-3-methyl-5-hydroxy-6-methoxy-1,4-benzoquinol  (cytoplasm)
   Genes: ubiF

27. 3-Dimethylubiquinonol 3-methyltransferase, EC 2.1.1.64
   S-Adenosyl-L-methionine + 2-Octaprenyl-3-methyl-5-hydroxy-6-methoxy-1,4-benzoquinol → S-Adenosyl-L-homocysteine + H+ + Ubiquinol-8  (cytoplasm)
   Genes: ubiG

28. 2-Octaprenyl-3-methyl-6-methoxy-1,4-benzoquinol hydroxylase (anaerobic)
   2-Octaprenyl-3-methyl-6-methoxy- 1,4-benzoquinol + Nicotinamide adenine dinucleotide + 3 H2O + 2 ATP → 2 ADP + 2 Phosphate + 3 H+ + 2-Octaprenyl-3-methyl-5-hydroxy-6-methoxy-1,4-benzoquinol + Nicotinamide adenine dinucleotide - reduced  (cytoplasm)

29. 2-octaprenyl-6-methoxyphenol hydroxylase (anaerobic)
   Nicotinamide adenine dinucleotide + 2-Octaprenyl-6-methoxyphenol + 2 ATP + 3 H2O → Nicotinamide adenine dinucleotide - reduced + 3 H+ + 2-Octaprenyl-6-methoxy-1,4-benzoquinol + 2 ADP + 2 Phosphate  (cytoplasm)

30. 2-Octaprenylphenol hydroxylase (anaerobic)
   2-Octaprenylphenol + Nicotinamide adenine dinucleotide + 3 H2O + 2 ATP → 2 Phosphate + 2-Octaprenyl-6-hydroxyphenol + 3 H+ + 2 ADP + Nicotinamide adenine dinucleotide - reduced  (cytoplasm)

31. Undecaprenyl diphosphate synthase, EC 2.5.1, 2.5.1.31, 2.5.1.
   8 Isopentenyl diphosphate + Farnesyl diphosphate → Undecaprenyl diphosphate + 8 Diphosphate  (cytoplasm)
   Genes: ispU

32. isopentenyl-diphosphate D-isomerase, EC 5.3.3.2
   Isopentenyl diphosphate ⇌ Dimethylallyl diphosphate  (cytoplasm)
   Genes: idi

33. 1-hydroxy-2-methyl-2-(E)-butenyl 4-diphosphate reductase (ipdp), EC 1.17.1.2
   Nicotinamide adenine dinucleotide - reduced + 1-hydroxy-2-methyl-2-(E)-butenyl 4-diphosphate + H+ → Nicotinamide adenine dinucleotide + H2O + Isopentenyl diphosphate  (cytoplasm)
   Genes: ispH

34. Pyridoxine 5'-phosphate synthase
   O-Phospho-4-hydroxy-L-threonine + Nicotinamide adenine dinucleotide + 1-deoxy-D-xylulose 5-phosphate → CO2 + Nicotinamide adenine dinucleotide - reduced + H+ + 2 H2O + Phosphate + Pyridoxine 5'-phosphate  (cytoplasm)
   Genes: pdxA and pdxJ

35. pyridoxine 5'-phosphate oxidase (anaerboic
   Nicotinamide adenine dinucleotide + Pyridoxine 5'-phosphate → Pyridoxal 5'-phosphate + H+ + Nicotinamide adenine dinucleotide - reduced  (cytoplasm)

36. D-alanine transaminase
   D-Alanine + Pyridoxal 5'-phosphate → Pyruvate + Pyridoxamine 5'-phosphate  (cytoplasm)
   Genes: glyA or ltaE

37. hypothetical enyme, EC 3.1.3.74
   H2O + Pyridoxamine 5'-phosphate → Phosphate + Pyridoxamine  (cytoplasm)

38. pyridoxamine kinase, EC 2.7.1.35
   ATP + Pyridoxamine → Pyridoxamine 5'-phosphate + ADP + H+  (cytoplasm)
   Genes: pdxK

39. pyridoxamine 5'-phosphate oxidase, EC 1.4.3.5
   O2 + Pyridoxamine 5'-phosphate + H2O → Pyridoxal 5'-phosphate + Ammonium + Hydrogen peroxide  (cytoplasm)
   Genes: pdxH

40. alanine transaminase
   Pyridoxal 5'-phosphate + L-Alanine → Pyridoxamine 5'-phosphate + Pyruvate  (cytoplasm)
   Genes: ltaE or glyA

41. Pyridoxal 5-phosphate phosphatase, EC 3.1.3.74
   H2O + Pyridoxal 5'-phosphate → Phosphate + Pyridoxal  (cytoplasm)
   Genes: cof or yigL or ybhA

42. pyridoxal kinase, EC 2.7.1.35
   Pyridoxal + ATP → ADP + H+ + Pyridoxal 5'-phosphate  (cytoplasm)
   Genes: pdxY or pdxK

43. pyridoxine 5'-phosphate oxidase, EC 1.4.3.5
   O2 + Pyridoxine 5'-phosphate → Pyridoxal 5'-phosphate + Hydrogen peroxide  (cytoplasm)
   Genes: pdxH

44. Pyridoxine 5-phosphate phosphatase, EC 3.1.3.74
   H2O + Pyridoxine 5'-phosphate → Phosphate + Pyridoxine  (cytoplasm)
   Genes: ybhA

45. pyridoxine kinase, EC 2.7.1.35
   Pyridoxine + ATP → ADP + Pyridoxine 5'-phosphate + H+  (cytoplasm)
   Genes: pdxK

46. thiazole phosphate synthesis
   dehydroglycine + H+ + Nicotinamide adenine dinucleotide phosphate - reduced + 1-deoxy-D-xylulose 5-phosphate + IscS with bound sulfur + ATP → CO2 + IscS sulfur acceptor protein + 4-Methyl-5-(2-phosphoethyl)-thiazole + AMP + Diphosphate + Nicotinamide adenine dinucleotide phosphate + 2 H2O  (cytoplasm)
   Genes: iscS and thiF and thiH and thiI and thiS

47. thiamine-phosphate diphosphorylase, EC 2.5.1.3
   2-Methyl-4-amino-5-hydroxymethylpyrimidine diphosphate + H+ + 4-Methyl-5-(2-phosphoethyl)-thiazole → Thiamin monophosphate + Diphosphate  (cytoplasm)
   Genes: thiE

48. thiamine-phosphate kinase, EC 2.7.4.16
   Thiamin monophosphate + ATP → ADP + Thiamine diphosphate  (cytoplasm)
   Genes: thiL

49. thiamin pyrophosphatase, EC 3.6.1, 3.6.1.-, 3.6.1.15
   Thiamine diphosphate + H2O → Phosphate + Thiamin monophosphate + H+  (cytoplasm)
   Genes: nudJ

50. ThDP adenylyl transferase, EC 2.7.7
   ADP + Thiamine diphosphate + H+ → Phosphate + adenosine thiamine triphosphate  (cytoplasm)

51. ISC Cysteine desulfuration
   IscS sulfur acceptor protein + L-Cysteine → IscS with bound sulfur + L-Alanine  (cytoplasm)
   Genes: iscS

52. 8-amino-7-oxononanoate synthase, EC 2.3.1.47
   Pimeloyl-[acyl-carrier protein] + L-Alanine → CO2 + 8-Amino-7-oxononanoate + acyl carrier protein  (cytoplasm)
   Genes: bioF

53. adenosylmethionine-8-amino-7-oxononanoate transaminase, EC 2.6.1.62
   S-Adenosyl-L-methionine + 8-Amino-7-oxononanoate ⇌ 7,8-Diaminononanoate + S-Adenosyl-4-methylthio-2-oxobutanoate  (cytoplasm)
   Genes: bioA

54. dethiobiotin synthase, EC 6.3.3.3
   CO2 + 7,8-Diaminononanoate + ATP → Phosphate + 3 H+ + ADP + Dethiobiotin  (cytoplasm)
   Genes: bioD

55. Biotin synthase
   S-Adenosyl-L-methionine + Dethiobiotin + [2Fe-2S] iron-sulfur cluster → L-Methionine + [2Fe-1S] desulfurated iron-sulfur cluster + H+ + 5'-Deoxyadenosine + Biotin  (cytoplasm)
   Genes: bioB

56. ISC [2Fe-2S] regeneration
   [2Fe-1S] desulfurated iron-sulfur cluster + IscU scaffold protein + IscS with bound sulfur → IscU with bound [2Fe-2S] cluster + 4 H+ + IscS sulfur acceptor protein  (cytoplasm)
   Genes: iscS and iscU

57. ISC [2Fe-2S] Synthesis II
   Flavin adenine dinucleotide reduced + IscU with bound [2Fe-2S] cluster + 2 Fe2+ + 2 IscS with bound sulfur → IscU with two bound [2Fe-2S] clusters + 2 IscS sulfur acceptor protein + 6 H+ + Flavin adenine dinucleotide oxidized  (cytoplasm)
   Genes: cyaY and iscS and iscU

58. ISC [4Fe-4S] Reduction
   2 H+ + IscU with two bound [2Fe-2S] clusters + Flavin adenine dinucleotide reduced → Flavin adenine dinucleotide oxidized + IscU with bound [4Fe-4S] cluster  (cytoplasm)
   Genes: iscU

59. ISC [4Fe-4S] Transfer
   IscU with bound [4Fe-4S] cluster + 4 H+ → IscU scaffold protein + [4Fe-4S] iron-sulfur cluster  (cytoplasm)
   Genes: iscA and iscU

60. iron-sulfur cluster damage (peroxide, spontaneous)
   2 [4Fe-4S] iron-sulfur cluster + Hydrogen peroxide + 2 H+ → 2 [3Fe-4S] damaged iron-sulfur cluster + 2 H2O + 2 Fe3+  (cytoplasm)
   Genes: none (spontaneous)

61. iron-sulfur cluster repair
   [3Fe-4S] damaged iron-sulfur cluster + Fe2+ → [4Fe-4S] iron-sulfur cluster  (cytoplasm)
   Genes: ytfE

62. iron-sulfur cluster damage (nitrous oxide, spontaneous)
   2 [4Fe-4S] iron-sulfur cluster + 2 H+ + 2 Nitric oxide → 2 [3Fe-4S] damaged iron-sulfur cluster + Nitrous oxide + 2 Fe3+ + H2O  (cytoplasm)
   Genes: none (spontaneous)

63. Fe(III) reduction
   Flavin adenine dinucleotide reduced + 2 Fe3+ → Flavin adenine dinucleotide oxidized + 2 Fe2+ + 2 H+  (cytoplasm)
   Genes: fre

64. Ferrochelatase, EC 4.99.1.1
   Protoporphyrin + Fe2+ → Protoheme + 2 H+  (cytoplasm)
   Genes: hemH

65. ISC [2Fe-2S] Synthesis
   Flavin adenine dinucleotide reduced + 2 IscS with bound sulfur + 2 Fe2+ + IscU scaffold protein → 2 IscS sulfur acceptor protein + IscU with bound [2Fe-2S] cluster + 6 H+ + Flavin adenine dinucleotide oxidized  (cytoplasm)
   Genes: cyaY and iscS and iscU

66. ISC [2Fe-2S] Transfer
   IscU with bound [2Fe-2S] cluster + 4 H+ → IscU scaffold protein + [2Fe-2S] iron-sulfur cluster  (cytoplasm)
   Genes: iscA and iscU

67. SUF [2Fe-2S] Synthesis
   Flavin adenine dinucleotide reduced + ATP + H2O + 2 SufSE with bound sulfur + SufBCD scaffold complex + 2 Fe2+ → SufBCD with bound [2Fe-2S] cluster + Flavin adenine dinucleotide oxidized + Phosphate + 7 H+ + ADP + 2 SufSE sulfur acceptor complex  (cytoplasm)
   Genes: cyaY and sufB and sufC and sufD and sufE and sufS

68. SUF [2Fe-2S] Synthesis II
   Flavin adenine dinucleotide reduced + SufBCD with bound [2Fe-2S] cluster + H2O + 2 SufSE with bound sulfur + ATP + 2 Fe2+ → ADP + 2 SufSE sulfur acceptor complex + Flavin adenine dinucleotide oxidized + 7 H+ + SufBCD with two bound [2Fe-2S] clusters + Phosphate  (cytoplasm)
   Genes: cyaY and sufB and sufC and sufD and sufE and sufS

69. SUF [4Fe-4S] Reduction
   Flavin adenine dinucleotide reduced + 2 H+ + SufBCD with two bound [2Fe-2S] clusters → SufBCD with bound [4Fe-4S] cluster + Flavin adenine dinucleotide oxidized  (cytoplasm)
   Genes: sufB and sufC and sufD

70. SUF [4Fe-4S] Transfer
   4 H+ + SufBCD with bound [4Fe-4S] cluster → [4Fe-4S] iron-sulfur cluster + SufBCD scaffold complex  (cytoplasm)
   Genes: sufA and sufB and sufC and sufD

71. Lipoate synthase
   [4Fe-4S] iron-sulfur cluster + octanoate (protein bound) + Nicotinamide adenine dinucleotide + H+ + 2 S-Adenosyl-L-methionine → 2 L-Methionine + Nicotinamide adenine dinucleotide - reduced + 2 Fe2+ + 2 5'-Deoxyadenosine + lipoate (protein bound) + [2Fe-2S] iron-sulfur cluster  (cytoplasm)
   Genes: lipA

72. 5'-deoxyadenosine nuclosidase
   H2O + 5'-Deoxyadenosine → Adenine + 5'-deoxyribose  (cytoplasm)
   Genes: mtn

73. sirohydrochlorin ferrochelatase, EC 4.99.1.4
   sirohydrochlorin + Fe2+ → Siroheme + 3 H+  (cytoplasm)
   Genes: cysG

74. SUF [2Fe-2S] regeneration
   [2Fe-1S] desulfurated iron-sulfur cluster + SufBCD scaffold complex + H2O + SufSE with bound sulfur + ATP → SufBCD with bound [2Fe-2S] cluster + Phosphate + 5 H+ + ADP + SufSE sulfur acceptor complex  (cytoplasm)
   Genes: sufB and sufC and sufD and sufE and sufS

75. SUF [2Fe-2S] Transfer
   SufBCD with bound [2Fe-2S] cluster + 4 H+ → [2Fe-2S] iron-sulfur cluster + SufBCD scaffold complex  (cytoplasm)
   Genes: sufA and sufB and sufC and sufD

76. SUF Cysteine desulfuration
   L-Cysteine + SufSE sulfur acceptor complex → L-Alanine + SufSE with bound sulfur  (cytoplasm)
   Genes: sufE and sufS

77. MoaD sulfuration (nadh, assumed)
   MoaD Protein with bound AMP + Nicotinamide adenine dinucleotide - reduced + IscS with bound sulfur → Nicotinamide adenine dinucleotide + MoaD Protein with thiocarboxylate + IscS sulfur acceptor protein + AMP  (cytoplasm)
   Genes: iscS and moaD

78. molybdopterin synthase
   2 MoaD Protein with thiocarboxylate + Cu2+ + cyclic pyranopterin monophosphate → 5 H+ + 2 MoaD Protein with carboxylate + molybdopterin  (cytoplasm)
   Genes: moaD and moaE

79. molybdopterin synthase sulfurylase
   MoaD Protein with carboxylate + H+ + ATP → Diphosphate + MoaD Protein with bound AMP  (cytoplasm)
   Genes: moeB

80. molybdopterin adenylyltransferase, EC 2.7.7.75
   molybdopterin + ATP + H+ → adenylated molybdopterin + Diphosphate  (cytoplasm)
   Genes: mog

81. bis-molybdenum cofactor synthase
   adenylated molybdopterin + molybdenum cofactor → AMP + Cu2+ + bis-molybdenum cofactor  (cytoplasm)
   Genes: moeA

82. bis-molybdopterin guanine dinucleotide synthase (single GDP)
   bis-molybdenum cofactor + GTP + H+ → bis-molybdopterin mono-guanine dinucleotide + Diphosphate  (cytoplasm)
   Genes: mobA or (mobA and mobB)

83. bis-molybdopterin guanine dinucleotide synthase
   bis-molybdopterin mono-guanine dinucleotide + GTP + H+ → Diphosphate + bis-molybdopterin guanine dinucleotide  (cytoplasm)
   Genes: mobA or (mobA and mobB)

84. tungsten bispterin cofactor synthase
   tungsten binding cofactor + adenylated molybdopterin → AMP + Cu2+ + tungsten bispterin cofactor  (cytoplasm)
   Genes: moeA

85. tungsten bispterin guanine dinucleotide synthase (single GDP)
   GTP + H+ + tungsten bispterin cofactor → tungsten bispterin cofactor mono-guanine dinucleotide + Diphosphate  (cytoplasm)
   Genes: mobA or (mobA and mobB)

86. tungsten bispterin guanine dinucleotide synthase
   tungsten bispterin cofactor mono-guanine dinucleotide + GTP + H+ → Diphosphate + tungsten bispterin cofactor guanine dinucleotide  (cytoplasm)
   Genes: mobA or (mobA and mobB)

87. molybdenum cofactor synthase
   Molybdate + adenylated molybdopterin + 2 H+ → AMP + Cu2+ + molybdenum cofactor + H2O  (cytoplasm)
   Genes: moeA

88. molybdopterin cytidine dinucleotide synthase
   molybdenum cofactor + CTP + H+ → molybdopterin cytosine dinucleotide + Diphosphate  (cytoplasm)
   Genes: mocA

89. molybdopterin guanine dinucleotide synthase
   H+ + GTP + molybdenum cofactor → molybdopterin guanine dinucleotide + Diphosphate  (cytoplasm)
   Genes: mobA or (mobA and mobB)

90. tungsten pterin cofactor synthase
   adenylated molybdopterin + 2 H+ + tungstate → AMP + tungsten binding cofactor + Cu2+ + H2O  (cytoplasm)
   Genes: moeA

91. gamma-glutamylcysteine synthetase, EC 6.3.2.2
   L-Cysteine + L-Glutamate + ATP → gamma-L-Glutamyl-L-cysteine + Phosphate + H+ + ADP  (cytoplasm)
   Genes: gshA

92. glutathione synthetase, EC 6.3.2.3
   Glycine + gamma-L-Glutamyl-L-cysteine + ATP → Phosphate + H+ + ADP + Reduced glutathione  (cytoplasm)
   Genes: gshB

93. formaldehyde glutathione ligase (spontaneous), EC 4.4.1.22
   Reduced glutathione + Formaldehyde ⇌ hydroxymethylglutathione  (cytoplasm)
   Genes: none (spontaneous)

94. formaldehyde dehydrogenase, EC 1.1.1, 1.1.1.284
   Nicotinamide adenine dinucleotide + hydroxymethylglutathione ⇌ Nicotinamide adenine dinucleotide - reduced + S-Formylglutathione + H+  (cytoplasm)
   Genes: frmA

95. S-Formylglutathione hydralase, EC 3.1.2.12
   S-Formylglutathione + H2O → H+ + Reduced glutathione + Formate  (cytoplasm)
   Genes: yeiG or frmB

96. glutathione oxidoreductase, EC 1.8.1.7
   Oxidized glutathione + H+ + Nicotinamide adenine dinucleotide phosphate - reduced ⇌ 2 Reduced glutathione + Nicotinamide adenine dinucleotide phosphate  (cytoplasm)
   Genes: gor

97. Glutamyl-tRNA synthetase, EC 6.1.1, 6.1.1.17, 6.1.1.24
   L-Glutamate + ATP + tRNA (Glu) → Diphosphate + AMP + L-Glutamyl-tRNA(Glu)  (cytoplasm)
   Genes: gltX

98. glutamyl-tRNA reductase, EC 1.2.1.70
   Nicotinamide adenine dinucleotide phosphate - reduced + H+ + L-Glutamyl-tRNA(Glu) → tRNA (Glu) + Nicotinamide adenine dinucleotide phosphate + L-Glutamate 1-semialdehyde  (cytoplasm)
   Genes: hemA

99. glutamate-1-semialdehyde aminotransferase, EC 5.4.3.8
   L-Glutamate 1-semialdehyde ⇌ 5-Amino-4-oxopentanoate  (cytoplasm)
   Genes: hemL

100. porphobilinogen synthase, EC 4.2.1.24
   2 5-Amino-4-oxopentanoate → Porphobilinogen + 2 H2O + H+  (cytoplasm)
   Genes: hemB

101. hydroxymethylbilane synthase, EC 2.5.1.61, 4.3.1.8
   4 Porphobilinogen + H2O → Hydroxymethylbilane + 4 Ammonium  (cytoplasm)
   Genes: hemC

102. uroporphyrinogen-III synthase, EC 4.2.1.75
   Hydroxymethylbilane → H2O + Uroporphyrinogen III  (cytoplasm)
   Genes: hemD

103. uroporphyrinogen methyltransferase, EC 2.1.1.107
   Uroporphyrinogen III + 2 S-Adenosyl-L-methionine → dihydrosirohydrochlorin + 2 S-Adenosyl-L-homocysteine + H+  (cytoplasm)
   Genes: hemX or cysG

104. sirohydrochlorin dehydrogenase (NAD), EC 1.3.1.76
   Nicotinamide adenine dinucleotide + dihydrosirohydrochlorin → sirohydrochlorin + Nicotinamide adenine dinucleotide - reduced + H+  (cytoplasm)
   Genes: cysG

105. uroporphyrinogen decarboxylase (uroporphyrinogen III), EC 4.1.1.37
   Uroporphyrinogen III + 4 H+ → 4 CO2 + Coproporphyrinogen III  (cytoplasm)
   Genes: hemE

106. coproporphyrinogen oxidase (O2 required), EC 1.3.3.3
   2 H+ + Coproporphyrinogen III + O2 → 2 CO2 + Protoporphyrinogen IX + 2 H2O  (cytoplasm)
   Genes: hemF

Subsystem: Cofactor and Prosthetic Group Biosynthesis